One subsystem of SRR9220351.asm1 (Gibbons-Lab/2021_microbiome_course_data), a genome-scale metabolic model of an organism or community that the file does not name: 7 reactions and 6 genes.
The model file names no subsystems; reactions are grouped by the subsystem or pathway that their identifiers have in BiGG, VMH, KEGG or MetaCyc, so a group may be only a fragment of its pathway.

1. ABG4t2
   4-aminobenzoate-glutamate [extracellular space] + H+ [extracellular space] -> 4-aminobenzoate-glutamate [cytosol] + H+ [cytosol]
   Genes: k141_11_11 or k141_43_28

2. CELBt2
   Cellobiose [extracellular space] + H+ [extracellular space] -> Cellobiose [cytosol] + H+ [cytosol]
   Genes: k141_11_54

3. GALt2_3
   Beta D-Galactose [extracellular space] + H+ [extracellular space] -> Beta D-Galactose [cytosol] + H+ [cytosol]
   Genes: k141_11_54

4. GLCAt2
   Alpha D-glucose [extracellular space] + H+ [extracellular space] -> Alpha D-glucose [cytosol] + H+ [cytosol]
   Genes: k141_11_54

5. D sorbitol transport in via proton symport
   H+ [extracellular space] + D-Sorbitol [extracellular space] -> H+ [cytosol] + D-Sorbitol [cytosol]
   Genes: k141_11_54 or k141_142_24

6. XANt3
   Uracil [extracellular space] + Xanthine [extracellular space] -> Uracil [cytosol] + Xanthine [cytosol]
   Genes: k141_74_11

7. Major Facilitator(MFS) TCDB:2.A.18.6.3
   L-Aspartate [extracellular space] + Sodium [extracellular space] -> L-Aspartate [cytosol] + Sodium [cytosol]
   Genes: k141_174_6

Subsystem: Secondary transporters